aromatic biogenic amine degradation (bacteria) in an organism or community that the file does not name
Subsystem of Cecum.out.p_ctg.gfa.seq.fa.len.linear.fa.bin.510 (ParkinsonLab/ChickenGIT_modeling), a genome-scale metabolic model of an organism or community that the file does not name. It holds 25 reactions and 1 gene.

1. 2,5-dioxopentanoate:NADP+ 5-oxidoreductase, EC 1.2.1.3, 1.1.1.70
   H2O + NADP + 2,5-Dioxopentanoate ⇌ 2 H+ + NADPH + 2-Oxoglutarate  (cytosol)
   Genes: sequence_1_819017_816462

2. Acetaldehyde:NAD+ oxidoreductase, EC 1.2.1.3, 1.1.1.70
   H2O + NAD + Acetaldehyde → 2 H+ + NADH + Acetate  (cytosol)
   Genes: sequence_1_819017_816462

3. 3-aminopropanal:NAD+ oxidoreductase, EC 1.2.1.3, 1.1.1.70
   2 H+ + NADH + beta-Alanine ⇌ H2O + NAD + 3-Aminopropanal  (cytosol)
   Genes: sequence_1_819017_816462

4. D-Glyceraldehyde:NAD+ oxidoreductase, EC 1.2.1.3, 1.1.1.70
   H2O + NAD + D-Glyceraldehyde → 2 H+ + NADH + Glycerate  (cytosol)
   Genes: sequence_1_819017_816462

5. 4-Aminobutyraldehyde:NAD+ oxidoreductase, EC 1.2.1.3, 1.1.1.70
   H2O + NADP + 4-Aminobutanal → 2 H+ + NADPH + GABA  (cytosol)
   Genes: sequence_1_819017_816462

6. 4-aminobutanal:NAD+ 1-oxidoreductase, EC 1.2.1.3, 1.1.1.70
   H2O + NAD + 4-Aminobutanal → 2 H+ + NADH + GABA  (cytosol)
   Genes: sequence_1_819017_816462

7. Indole-3-acetaldehyde:NAD+ oxidoreductase, EC 1.2.1.3, 1.1.1.70
   H2O + NAD + Indoleacetaldehyde ⇌ 2 H+ + NADH + Indoleacetate  (cytosol)
   Genes: sequence_1_819017_816462

8. 2-Propyn-1-al:NAD+ oxidoreductase, EC 1.2.1.3, 1.1.1.70
   H2O + NAD + 2-Propyn-1-al ⇌ 2 H+ + NADH + Propynoate  (cytosol)
   Genes: sequence_1_819017_816462

9. D-Glucuronolactone:NAD+ oxidoreductase, EC 1.2.1.3, 1.1.1.70
   2 H2O + NAD + Glucurone → 3 H+ + NADH + D-Glucarate  (cytosol)
   Genes: sequence_1_819017_816462

10. 4-Trimethylammoniobutanal:NAD+ 1-oxidoreductase, EC 1.2.1.3, 1.1.1.70
   H2O + NAD + 4-Trimethylammoniobutanal ⇌ 2 H+ + NADH + gamma-butyrobetaine  (cytosol)
   Genes: sequence_1_819017_816462

11. 3,4-Dihydroxyphenylacetaldehyde:NAD+ oxidoreductase, EC 1.2.1.3, 1.1.1.70
   H2O + NAD + Protocatechuatealdehyde ⇌ 2 H+ + NADH + Homoprotocatechuate  (cytosol)
   Genes: sequence_1_819017_816462

12. (S)-Methylmalonate semialdehyde:NAD+ oxidoreductase, EC 1.2.1.3, 1.1.1.70
   H2O + NAD + 3-Oxo-2-methylpropanoate ⇌ 2 H+ + NADH + Methylmalonate  (cytosol)
   Genes: sequence_1_819017_816462

13. Imidazole acetaldehyde:NAD+ oxidoreductase, EC 1.2.1.3, 1.1.1.70
   H2O + NAD + Imidazole acetaldehyde ⇌ 2 H+ + NADH + 4-Imidazoleacetate  (cytosol)
   Genes: sequence_1_819017_816462

14. 3alpha,7alpha-Dihydroxy-5beta-cholestan-26-al:NAD+ oxidoreductase, EC 1.2.1.3, 1.1.1.70
   H2O + NAD + 3alpha,7alpha-Dihydroxy-5beta-cholestan-26-al ⇌ 2 H+ + NADH + 3alpha,7alpha-Dihydroxy-5beta-cholestanate  (cytosol)
   Genes: sequence_1_819017_816462

15. 3,4-Dihydroxymandelaldehyde:NAD+ oxidoreductase, EC 1.2.1.3, 1.1.1.70
   H2O + NAD + 3,4-Dihydroxymandelaldehyde ⇌ 2 H+ + NADH + Dihydroxymandelic acid  (cytosol)
   Genes: sequence_1_819017_816462

16. 3-Methoxy-4-hydroxyphenylglycolaldehyde:NAD+ oxidoreductase, EC 1.2.1.3, 1.1.1.70
   H2O + NAD + 3-Methoxy-4-hydroxyphenylglycolaldehyde ⇌ 2 H+ + NADH + Vanillylmandelic acid  (cytosol)
   Genes: sequence_1_819017_816462

17. 5-Hydroxyindoleacetaldehyde:NAD+ oxidoreductase, EC 1.2.1.3, 1.1.1.70
   H2O + NAD + 5-Hydroxyindoleacetaldehyde ⇌ 2 H+ + NADH + 5-Hydroxyindoleacetate  (cytosol)
   Genes: sequence_1_819017_816462

18. N4-Acetylaminobutanal:NAD+ oxidoreductase, EC 1.2.1.3, 1.1.1.70
   H2O + NAD + N4-Acetylaminobutanal ⇌ 2 H+ + NADH + 4-Acetamidobutanoate  (cytosol)
   Genes: sequence_1_819017_816462

19. Chloroacetaldehyde:NAD+ oxidoreductase, EC 1.2.1.3, 1.1.1.70
   H2O + NAD + 2-Chloroethanal ⇌ 2 H+ + NADH + Chloroacetic acid  (cytosol)
   Genes: sequence_1_819017_816462

20. Aldehyde:NAD+ oxidoreductase, EC 1.2.1.3, 1.1.1.70
   H2O + NAD + Perillaldehyde ⇌ 2 H+ + NADH + Perillic acid  (cytosol)
   Genes: sequence_1_819017_816462

21. 1-octanal dehydrogenase (NAD+), EC 1.2.1.3, 1.1.1.70
   H2O + NAD + octanal ⇌ 2 H+ + NADH + octanoate  (cytosol)
   Genes: sequence_1_819017_816462

22. fatty aldehyde dehydrogenase, EC 1.2.1.3, 1.1.1.70
   H2O + NAD + 1-Octanal ⇌ 2 H+ + NADH + octanoate  (cytosol)
   Genes: sequence_1_819017_816462

23. aldehyde dehydrogenase, putative / antiquitin, putative, EC 1.2.1.3, 1.1.1.70
   H2O + Acetaldehyde + NADP → 2 H+ + Acetate + NADPH  (cytosol)
   Genes: sequence_1_819017_816462

24. 3-Butyn-1-al:NAD+ oxidoreductase, EC 1.2.1.3, 1.1.1.70
   H2O + NAD + 3-Butyn-1-al ⇌ 2 H+ + NADH + 3-Butynoate  (cytosol)
   Genes: sequence_1_819017_816462

25. ALDEHYDE DEHYDROGENASE, EC 1.2.1.3, 1.1.1.70
   H2O + NAD + 2-Oxopropanal → 2 H+ + Pyruvate + NADH  (cytosol)
   Genes: sequence_1_819017_816462